Biotin metabolism in Tenacibaculum dicentrarchi
Subsystem of KBase model GCF_001483385.1, a genome-scale metabolic model of Tenacibaculum dicentrarchi. It holds 3 reactions and 3 genes.
The model file names no subsystems; reactions are grouped by the subsystem or pathway that their identifiers have in BiGG, VMH, KEGG or MetaCyc, so a group may be only a fragment of its pathway.

1. 6-Carboxyhexanoyl-CoA:L-alanine C-carboxyhexanoyltransferase (decarboxylating) (rxn02297_c0), EC 2.3.1.47
   L-Alanine + H+ + Pimeloyl-CoA -> CoA + CO2 + 8-Amino-7-oxononanoate  (cytosol)
   Genes: AUW17_RS01285

2. S-Adenosyl-L-methionine:8-amino-7-oxononanoate aminotransferase (rxn02312_c0), EC 2.6.1.62
   S-Adenosyl-L-methionine + 8-Amino-7-oxononanoate <-> 7-8-Diaminononanoate + S-Adenosyl-4-methylthio-2-oxobutanoate  (cytosol)
   Genes: AUW17_RS01270

3. 7,8-Diaminononanoate:carbon-dioxide cyclo-ligase (rxn02277_c0), EC 6.3.3.3
   ATP + CO2 + 7-8-Diaminononanoate -> ADP + Phosphate + 3 H+ + Dethiobiotin  (cytosol)
   Genes: AUW17_RS01275